Nucleotide salvage pathway in Bacteroides sp. 2_1_33B
Subsystem of AGORA 1.03 Bacteroides sp. 2_1_33B, a genome-scale metabolic model of Bacteroides sp. 2_1_33B. It holds 3 reactions and 2 genes.

1. Guanine Phosphoribosyltransferase, EC 2.4.2.22, 2.4.2.7, 2.4.2.8
   Guanine + 5-Phospho-alpha-D-ribose 1-diphosphate -> GMP + Diphosphate  (cytosol)
   Genes: 469589.3.peg.2445

2. Hypoxanthine Phosphoribosyltransferase (Hypoxanthine), EC 2.4.2.8
   Hypoxanthine + 5-Phospho-alpha-D-ribose 1-diphosphate -> IMP + Diphosphate  (cytosol)
   Genes: 469589.3.peg.2445

3. uracil phosphoribosyltransferase, EC 2.4.2.9
   5-Phospho-alpha-D-ribose 1-diphosphate + uracil -> Diphosphate + UMP  (cytosol)
   Genes: 469589.3.peg.392

Genes: 469589.3.peg.2445, 469589.3.peg.392